AGORA2 Streptococcus mutans M21: Alanine and aspartate metabolism
Organism: Streptococcus mutans M21
8 reactions and 9 genes.

- L-alanine <=> D-alanine in the cytosol. Alanine Racemase (EC 5.1.1.1), encoded by 857133.3.245.peg. Rhea 20252; KEGG R00401; MetaNetX MNXR95693.
- 2 D-alanine + ATP => ADP + D-Alanyl-D-alanine + H+ + phosphate in the cytosol. D-alanine--D-alanine ligase (EC 6.3.2.4), no gene assigned. MetaNetX MNXR614.
- N-acetyl-L-aspartate(2-) + H2O => Acetate + L-aspartate in the cytosol. N-Acetyl-L-Aspartate Amidohydrolase (EC 3.5.1.15), encoded by SMU62_RS08250. MetaNetX MNXR101806.
- L-aspartate + ATP + L-citrulline => AMP + N(omega)-(L-Arginino)succinate + H+ + Diphosphate in the cytosol. Argininosuccinate Synthase (EC 6.3.4.5), encoded by 857133.3.289_23.peg. Rhea 10935; KEGG R01954; MetaNetX MNXR95949.
- N(omega)-(L-Arginino)succinate <=> L-arginine + Fumarate in the cytosol. Argininosuccinate Lyase (EC 4.3.2.1), encoded by 857133.3.1282_25.peg or 857133.3.288_26.peg. Rhea 24023; KEGG R01086; MetaNetX MNXR95948.
- L-aspartate + ATP + L-glutamine + H2O => AMP + L-asparagine + L-glutamate + H+ + Diphosphate in the cytosol. Asparagine Synthase (Glutamine-Hydrolysing) (EC 6.3.5.4), no gene assigned. Rhea 12231; KEGG R00578; MetaNetX MNXR96059.
- L-asparagine + H2O => L-aspartate + Ammonium in the cytosol. L-Asparagine Amidohydrolase / Cyanoamino Acid Metabolism / Nitrogen Metabolism Ec:3.5.1.1 Ec:3.5.1.38, encoded by 857133.3.242_15.peg. MetaNetX MNXR81754.
- 2-Oxoglutarate + L-aspartate <=> L-glutamate + Oxaloacetate in the cytosol. Aspartate Transaminase (EC 2.6.1.1), encoded by 857133.3.1323.peg or 857133.3.142.peg or 857133.3.755.peg. Rhea 21827; KEGG R00355; MetaNetX MNXR96079.

Genes: 857133.3.245.peg, 857133.3.1282_25.peg, 857133.3.288_26.peg, 857133.3.289_23.peg, 857133.3.1323.peg, 857133.3.142.peg, 857133.3.755.peg, SMU62_RS08250, 857133.3.242_15.peg